Tryptophan metabolism in Eubacterium rectale ERR2230060
Subsystem of AGORA2 Eubacterium rectale ERR2230060, a genome-scale metabolic model of Eubacterium rectale ERR2230060, version 2.01. It holds 9 reactions and 8 genes.

- 2 Acetyl-CoA <-> Acetoacetyl-CoA + Coenzyme A in the cytosol. Acetyl Coenzyme A C-Acetyltransferase (EC 2.3.1.9), encoded by ERR2230060.contigs.RAST.CDS.1994 or ERR2230060.contigs.RAST.CDS.1994.
- chorismate + L-glutamine -> anthranilate + L-glutamate + proton + Pyruvate in the cytosol. anthranilate synthase (EC 4.1.3.27), encoded by ERR2230060.contigs.RAST.CDS.2886 and ERR2230060.contigs.RAST.CDS.2885.
- anthranilate + 5-Phospho-alpha-D-ribose 1-diphosphate -> Diphosphate + N-(5-Phospho-D-ribosyl)anthranilate in the cytosol. anthranilate phosphoribosyltransferase (EC 2.4.2.18), encoded by ERR2230060.contigs.RAST.CDS.2887.
- N-(5-Phospho-D-ribosyl)anthranilate <-> 1-(2-Carboxyphenylamino)-1-deoxy-D-ribulose 5-phosphate in the cytosol. phosphoribosylanthranilate isomerase (EC 5.3.1.24), encoded by ERR2230060.contigs.RAST.CDS.656.
- 1-(2-Carboxyphenylamino)-1-deoxy-D-ribulose 5-phosphate + proton -> C-(3-Indolyl)-glycerol 3-phosphate + Carbon dioxide + Water in the cytosol. indole-3-glycerol-phosphate synthase (EC 4.1.1.48), encoded by ERR2230060.contigs.RAST.CDS.2888.
- C-(3-Indolyl)-glycerol 3-phosphate + L-serine -> Glyceraldehyde 3-phosphate + Water + L-tryptophan in the cytosol. tryptophan synthase (indoleglycerol phosphate) (EC 4.2.1.20), encoded by ERR2230060.contigs.RAST.CDS.2889 and ERR2230060.contigs.RAST.CDS.2890.
- C-(3-Indolyl)-glycerol 3-phosphate <-> Glyceraldehyde 3-phosphate + Indole in the cytosol. (1S,2R)-1-C-(indol-3-yl)glycerol 3-phosphate (EC 4.2.1.20), encoded by ERR2230060.contigs.RAST.CDS.2890 and ERR2230060.contigs.RAST.CDS.2889.
- Indole + L-serine -> Water + L-tryptophan in the cytosol. tryptophan synthase (indole) (EC 4.2.1.122, 4.2.1.20), encoded by ERR2230060.contigs.RAST.CDS.2889 and ERR2230060.contigs.RAST.CDS.2890.
- chorismate + Ammonium -> anthranilate + Water + proton + Pyruvate in the cytosol. anthranilate synthase 2 (EC 4.1.3.27), encoded by ERR2230060.contigs.RAST.CDS.2886 and ERR2230060.contigs.RAST.CDS.2885.